Synthesis and degradation of ketone bodies in an organism or community that the file does not name
Subsystem of PST_model (zhaoxin1010/zhaoxin), a genome-scale metabolic model of an organism or community that the file does not name. It holds 3 reactions.
The model file names no subsystems; reactions are grouped by the subsystem or pathway that their identifiers have in BiGG, VMH, KEGG or MetaCyc, so a group may be only a fragment of its pathway.

1. (S)-3-Hydroxy-3-methylglutaryl-CoA acetoacetate-lyase (rxn00991), EC 4.1.3.4
   HMG_CoA <-> Acetoacetate + Acetyl_CoA  (cytosol)

2. Succinyl-CoA:3-oxo-acid CoA-transferase (rxn00290), EC 2.8.3.5
   Acetoacetate + Succinyl_CoA <-> Acetoacetyl_CoA + Succinate  (cytosol)

3. (R)-3-Hydroxybutanoate:NAD+ oxidoreductase (rxn00992), EC 1.1.1.30
   NAD + R_3_Hydroxybutanoate <-> Acetoacetate + H + NADH  (cytosol)